A KEGG organism pathway
Organism: Escherichia coli O104:H4 2009EL-2071 (EAEC) (Prokaryotes > Bacteria > Enterobacteria > Escherichia) (part 2 of 2)
Projected from a reference pathway through KEGG orthologs, so not all of it need apply to this organism.

[Further reactions]
* Succinate semialdehyde <=> Succinate. Succinate semialdehyde + NAD+ + H2O <=> Succinate + NADH + H+ (R00713, EC 1.2.1.16, 1.2.1.24). Catalysed by succinate-semialdehyde dehydrogenase / glutarate-semialdehyde dehydrogenase: gabD; succinate-semialdehyde dehydrogenase: O3O_12780.
* Succinate semialdehyde <=> Succinate. Succinate semialdehyde + NADP+ + H2O <=> Succinate + NADPH + H+ (R00714, EC 1.2.1.16, 1.2.1.79). Catalysed by succinate-semialdehyde dehydrogenase / glutarate-semialdehyde dehydrogenase: gabD; succinate-semialdehyde dehydrogenase: O3O_12780.
* (S)-3-Hydroxybutanoyl-CoA <=> Acetoacetyl-CoA. (S)-3-Hydroxybutanoyl-CoA + NADP+ <=> Acetoacetyl-CoA + NADPH + H+ (R01976, EC 1.1.1.157). Catalysed by 3-hydroxybutyryl-CoA dehydrogenase: O3O_12135.
* L-Glutamate <=> L-Glutamine. 2 L-Glutamate + NADP+ <=> L-Glutamine + 2-Oxoglutarate + NADPH + H+ (R00114, EC 1.4.1.13). Catalysed by glutamate synthase (NADPH) large chain: gltB; glutamate synthase (NADPH) small chain: gltD.
* 2-Oxoglutarate <=> Succinyl-CoA. 2-Oxoglutarate + CoA + NAD+ <=> Succinyl-CoA + CO2 + NADH + H+ (R08549, EC 1.2.1.105). Catalysed by 2-oxoglutarate dehydrogenase E1 component: sucA (O3O_07275); dihydrolipoyl dehydrogenase: O3O_04400; 2-oxoglutarate dehydrogenase E2 component (dihydrolipoamide succinyltransferase): O3O_07280.
* L-Glutamate <=> 4-Aminobutanoate. L-Glutamate <=> 4-Aminobutanoate + CO2 (R00261, EC 4.1.1.15). Catalysed by glutamate decarboxylase: O3O_12600, O3O_24360.
* 4-Aminobutanoate <=> Succinate semialdehyde. 4-Aminobutanoate + 2-Oxoglutarate <=> Succinate semialdehyde + L-Glutamate (R01648, EC 2.6.1.19). Catalysed by 4-aminobutyrate aminotransferase: O3O_11810; 4-aminobutyrate aminotransferase / (S)-3-amino-2-methylpropionate transaminase / 5-aminovalerate transaminase: O3O_19405.
* L-Glutamate <=> L-Glutamyl-tRNA(Glu). tRNA(Glu) + L-Glutamate + ATP <=> L-Glutamyl-tRNA(Glu) + Diphosphate + AMP (R05578, EC 6.1.1.17). Catalysed by glutamyl-tRNA synthetase: gltX (O3O_18260).
* L-Glutamyl-tRNA(Glu) <=> (S)-4-Amino-5-oxopentanoate. L-Glutamyl-tRNA(Glu) + NADPH + H+ <=> (S)-4-Amino-5-oxopentanoate + tRNA(Glu) + NADP+ (R04109, EC 1.2.1.70). Catalysed by glutamyl-tRNA reductase: hemA (O3O_11015).
* (S)-4-Amino-5-oxopentanoate <=> 5-Aminolevulinate. 5-Aminolevulinate <=> (S)-4-Amino-5-oxopentanoate (R02272, EC 5.4.3.8). Catalysed by glutamate-1-semialdehyde 2,1-aminomutase: O3O_04590.
* 5-Aminolevulinate <=> Porphobilinogen. 2 5-Aminolevulinate <=> Porphobilinogen + 2 H2O (R00036, EC 4.2.1.24). Catalysed by porphobilinogen synthase: O3O_05650.
* Porphobilinogen <=> Hydroxymethylbilane. 4 Porphobilinogen + H2O <=> Hydroxymethylbilane + 4 Ammonia (R00084, EC 2.5.1.61). Catalysed by hydroxymethylbilane synthase: hemC (O3O_00485).
* Hydroxymethylbilane <=> Uroporphyrinogen III. Hydroxymethylbilane <=> Uroporphyrinogen III + H2O (R03165, EC 4.2.1.75). Catalysed by uroporphyrinogen-III synthase: hemD (O3O_00480).
* Uroporphyrinogen III <=> Precorrin 2. 2 S-Adenosyl-L-methionine + Uroporphyrinogen III <=> 2 S-Adenosyl-L-homocysteine + Precorrin 2 (R03194, EC 2.1.1.107). Catalysed by uroporphyrin-III C-methyltransferase / precorrin-2 dehydrogenase / sirohydrochlorin ferrochelatase: cysG (O3O_23425); uroporphyrin-III C-methyltransferase: O3O_00475.
* Precorrin 2 <=> Sirohydrochlorin. Precorrin 2 + NAD+ <=> Sirohydrochlorin + NADH + H+ (R03947, EC 1.3.1.76). Catalysed by uroporphyrin-III C-methyltransferase / precorrin-2 dehydrogenase / sirohydrochlorin ferrochelatase: cysG.
* Isocitrate <=> Glyoxylate. Isocitrate <=> Succinate + Glyoxylate (R00479, EC 4.1.3.1). Catalysed by isocitrate/methylisocitrate lyase: O3O_01540.
* 3-Phospho-D-glycerate <=> 3-Phosphonooxypyruvate. 3-Phospho-D-glycerate + NAD+ <=> 3-Phosphonooxypyruvate + NADH + H+ (R01513, EC 1.1.1.95). Catalysed by D-3-phosphoglycerate dehydrogenase / 2-oxoglutarate reductase: O3O_20745.
* Glycerone phosphate <=> Methylglyoxal. Glycerone phosphate <=> Methylglyoxal + Orthophosphate (R01016, EC 4.2.3.3). Catalysed by methylglyoxal synthase: mgsA (O3O_08770).
* D-Ribose 5-phosphate <=> 5-Phospho-alpha-D-ribose 1-diphosphate. ATP + D-Ribose 5-phosphate <=> AMP + 5-Phospho-alpha-D-ribose 1-diphosphate (R01049, EC 2.7.6.1). Catalysed by ribose-phosphate pyrophosphokinase: O3O_11000.
* L-Lysine <=> N6-Hydroxy-L-lysine. L-Lysine + Oxygen + NADPH + H+ <=> N6-Hydroxy-L-lysine + NADP+ + H2O (R00448, EC 1.14.13.59). Catalysed by lysine N6-hydroxylase: O3O_02285.
* N6-Hydroxy-L-lysine <=> N6-Acetyl-N6-hydroxy-L-lysine. Acetyl-CoA + N6-Hydroxy-L-lysine <=> CoA + N6-Acetyl-N6-hydroxy-L-lysine (R03168, EC 2.3.1.102). Catalysed by acetyl CoA:N6-hydroxylysine acetyl transferase: O3O_02275.
* N6-Acetyl-N6-hydroxy-L-lysine <=> N2-Citryl-N6-acetyl-N6-hydroxy-L-lysine. Citrate + N6-Acetyl-N6-hydroxy-L-lysine + ATP <=> N2-Citryl-N6-acetyl-N6-hydroxy-L-lysine + AMP + Diphosphate (R10090, EC 6.3.2.38). Catalysed by N2-citryl-N6-acetyl-N6-hydroxylysine synthase: O3O_02270.
* N2-Citryl-N6-acetyl-N6-hydroxy-L-lysine <=> Aerobactin. N2-Citryl-N6-acetyl-N6-hydroxy-L-lysine + N6-Acetyl-N6-hydroxy-L-lysine + ATP <=> Aerobactin + AMP + Diphosphate (R10091, EC 6.3.2.39). Catalysed by aerobactin synthase: O3O_02280.
* L-Serine <=> O-Acetyl-L-serine. L-Serine + Acetyl-CoA <=> O-Acetyl-L-serine + CoA (R00586, EC 2.3.1.30). Catalysed by serine O-acetyltransferase: cysE (O3O_24880).
* Hydrogen sulfide + O-Acetyl-L-serine <=> Acetate + L-Cysteine. O-Acetyl-L-serine + Hydrogen sulfide <=> L-Cysteine + Acetate (R00897, EC 2.5.1.47). Catalysed by cysteine synthase: O3O_18320.
* L-Serine <=> 5,10-Methylenetetrahydromethanopterin. L-Serine + 5,6,7,8-Tetrahydromethanopterin <=> 5,10-Methylenetetrahydromethanopterin + Glycine + H2O (R09099, EC 2.1.2.1). Catalysed by glycine hydroxymethyltransferase: glyA.
* 2-Phospho-D-glycerate <=> 3-Phospho-D-glycerate (R01518, EC 5.4.2.11, 5.4.2.12). Catalysed by 2,3-bisphosphoglycerate-dependent phosphoglycerate mutase: gpmA (O3O_07395); 2,3-bisphosphoglycerate-independent phosphoglycerate mutase: O3O_24905; 2,3-bisphosphoglycerate-dependent phosphoglycerate mutase: O3O_03810.
* alpha-D-Glucose 6-phosphate <=> beta-D-Fructose 6-phosphate (R02740, EC 5.3.1.9). Catalysed by glucose-6-phosphate isomerase: pgi.
* 4-Hydroxybenzoate <=> Phenol. 4-Hydroxybenzoate <=> Phenol + CO2 (R01238, EC 4.1.1.61). Catalysed by vanillate/4-hydroxybenzoate decarboxylase subunit C: O3O_19805; flavin prenyltransferase: O3O_17695, O3O_19810; vanillate/4-hydroxybenzoate decarboxylase subunit D: O3O_19800.
* Formate <=> CO2. Formate + NAD+ <=> H+ + CO2 + NADH (R00519, EC 1.17.1.9). Catalysed by formate dehydrogenase major subunit: O3O_00940, O3O_00945; formate dehydrogenase iron-sulfur subunit: O3O_00935; formate dehydrogenase subunit gamma: O3O_00930.
* S-(Hydroxymethyl)glutathione <=> S-Formylglutathione. S-(Hydroxymethyl)glutathione + NAD+ <=> S-Formylglutathione + NADH + H+ (R06983, EC 1.1.1.284). Catalysed by S-(hydroxymethyl)glutathione dehydrogenase / alcohol dehydrogenase: O3O_05600.
* S-Formylglutathione <=> Formate. S-Formylglutathione + H2O <=> Formate + Glutathione (R00527, EC 3.1.2.12). Catalysed by S-formylglutathione hydrolase: O3O_05595, O3O_16960.
* D-Gluconic acid <=> 6-Phospho-D-gluconate. ATP + D-Gluconic acid <=> ADP + 6-Phospho-D-gluconate (R01737, EC 2.7.1.12). Catalysed by gluconokinase: idnK (O3O_03095), gntK (O3O_23780).
* D-Gluconic acid <=> 2-Keto-D-gluconic acid. D-Gluconic acid + NADP+ <=> 2-Keto-D-gluconic acid + NADPH + H+ (R01739, EC 1.1.1.215). Catalysed by glyoxylate/hydroxypyruvate/2-ketogluconate reductase: O3O_24580.
* 2-Dehydro-3-deoxy-D-gluconate <=> (4S)-4,6-Dihydroxy-2,5-dioxohexanoate. 2-Dehydro-3-deoxy-D-gluconate + NAD+ <=> (4S)-4,6-Dihydroxy-2,5-dioxohexanoate + NADH + H+ (R01542, EC 1.1.1.127). Catalysed by 2-dehydro-3-deoxy-D-gluconate 5-dehydrogenase: O3O_20350.
* L-Aspartate 4-semialdehyde <=> (2S,4S)-4-Hydroxy-2,3,4,5-tetrahydrodipicolinate. L-Aspartate 4-semialdehyde + Pyruvate <=> (2S,4S)-4-Hydroxy-2,3,4,5-tetrahydrodipicolinate + H2O (R10147, EC 4.3.3.7). Catalysed by 4-hydroxy-tetrahydrodipicolinate synthase: O3O_18610.
* 3-Hydroxypimeloyl-CoA <=> 3-Oxopimeloyl-CoA. 3-Hydroxypimeloyl-CoA + NAD+ <=> 3-Oxopimeloyl-CoA + NADH + H+ (R05305, EC 1.1.1.35). Catalysed by 3-hydroxyacyl-CoA dehydrogenase / enoyl-CoA hydratase / 3-hydroxybutyryl-CoA epimerase: fadJ; 3-hydroxyacyl-CoA dehydrogenase / enoyl-CoA hydratase / 3-hydroxybutyryl-CoA epimerase / enoyl-CoA isomerase: fadB.
* 3-Oxopimeloyl-CoA <=> Glutaryl-CoA. 3-Oxopimeloyl-CoA + CoA <=> Glutaryl-CoA + Acetyl-CoA (R05586, EC 2.3.1.16). Catalysed by acetyl-CoA acyltransferase: fadA, fadI.
* Xanthine <=> Urate. Xanthine + NAD+ + H2O <=> Urate + NADH + H+ (R02103, EC 1.17.1.4). Catalysed by xanthine dehydrogenase molybdenum-binding subunit: O3O_20510; xanthine dehydrogenase YagR molybdenum-binding subunit: O3O_05220; xanthine dehydrogenase YagS FAD-binding subunit: O3O_05225; xanthine dehydrogenase FAD-binding subunit: O3O_20515; xanthine dehydrogenase iron-sulfur-binding subunit: O3O_20520; xanthine dehydrogenase YagT iron-sulfur-binding subunit: O3O_05230.
* 5-Hydroxyisourate <=> 5-Hydroxy-2-oxo-4-ureido-2,5-dihydro-1H-imidazole-5-carboxylate. 5-Hydroxyisourate + H2O <=> 5-Hydroxy-2-oxo-4-ureido-2,5-dihydro-1H-imidazole-5-carboxylate (R06601, EC 3.5.2.17). Catalysed by 5-hydroxyisourate hydrolase: O3O_15865.
* (S)-Allantoin <=> Allantoate. (S)-Allantoin + H2O <=> Allantoate (R02425, EC 3.5.2.5). Catalysed by allantoinase: O3O_06355.
* Ammonia <=> L-Glutamine. ATP + L-Glutamate + Ammonia <=> ADP + Orthophosphate + L-Glutamine (R00253, EC 6.3.1.2). Catalysed by glutamine synthetase: glnA (O3O_00805).
* (S)-Ureidoglycolate <=> Oxalureate. (S)-Ureidoglycolate + NAD+ <=> Oxalureate + NADH + H+ (R02935, EC 1.1.1.350). Catalysed by ureidoglycolate dehydrogenase (NAD+): O3O_06380.
* (S)-Ureidoglycolate <=> Oxalureate. (S)-Ureidoglycolate + NADP+ <=> Oxalureate + NADPH + H+ (R02936, EC 1.1.1.154). Catalysed by ureidoglycolate dehydrogenase (NAD+): O3O_06380.
* Allantoate <=> (S)-Ureidoglycine. Allantoate + H2O <=> (S)-Ureidoglycine + Ammonia + CO2 (R02423, EC 3.5.3.9). Catalysed by allantoate deiminase: O3O_06375.
* (S)-Ureidoglycine <=> (S)-Ureidoglycolate. (S)-Ureidoglycine + H2O <=> (S)-Ureidoglycolate + Ammonia (R05554, EC 3.5.3.26). Catalysed by (S)-ureidoglycine aminohydrolase: O3O_06370.
* Dimethyl sulfide <=> Dimethyl sulfoxide. Dimethyl sulfide + Menaquinone + H2O <=> Dimethyl sulfoxide + Menaquinol (R09501, EC 1.8.5.3). Catalysed by anaerobic dimethyl sulfoxide reductase subunit A: O3O_08410; anaerobic dimethyl sulfoxide reductase subunit B: O3O_08415; anaerobic dimethyl sulfoxide reductase subunit C: O3O_08420.
* 3'-Phosphoadenylyl sulfate <=> Adenylyl sulfate. 3'-Phosphoadenylyl sulfate + H2O <=> Adenylyl sulfate + Orthophosphate (R00508, EC 3.1.3.7). Catalysed by 3'(2'), 5'-bisphosphate nucleotidase: O3O_02825.
* O-Succinyl-L-homoserine + Hydrogen sulfide <=> L-Homocysteine + Succinate (R01288, EC 2.5.1.48). Catalysed by cystathionine gamma-synthase: O3O_01205.
* Thiosulfate <=> Sulfite. Thiosulfate + Cyanide ion <=> Sulfite + Thiocyanate (R01931, EC 2.8.1.1). Catalysed by thiosulfate/3-mercaptopyruvate sulfurtransferase: sseA (O3O_18840); thiosulfate sulfurtransferase: glpE (O3O_23710); thiosulfate sulfurtransferase: O3O_11840.
* Thiosulfate <=> Hydrogen sulfide. Thiosulfate + Menaquinol <=> Sulfite + Hydrogen sulfide + Menaquinone (R10149, EC 1.8.5.5). Catalysed by thiosulfate reductase cytochrome b subunit: O3O_13750.
* Carbamoyl phosphate <=> Ammonia + CO2. ATP + Ammonia + HCO3- <=> ADP + Carbamoyl phosphate + H2O (R00150, EC 2.7.2.2). Catalysed by carbamate kinase: O3O_05415, O3O_06400, O3O_20550.
* D-Glucose 1-phosphate <=> UDP-glucose. UTP + D-Glucose 1-phosphate <=> Diphosphate + UDP-glucose (R00289, EC 2.7.7.9). Catalysed by UTP--glucose-1-phosphate uridylyltransferase: O3O_11145, O3O_16400.
* UDP-glucose <=> UDP-glucuronate. UDP-glucose + H2O + 2 NAD+ <=> UDP-glucuronate + 2 NADH + 2 H+ (R00286, EC 1.1.1.22). Catalysed by UDPglucose 6-dehydrogenase: O3O_16345.
* O-Phospho-L-serine <=> L-Serine. O-Phospho-L-serine + H2O <=> L-Serine + Orthophosphate (R00582, EC 3.1.3.3). Catalysed by phosphoserine phosphatase: serB (O3O_03775).
* (R)-Lactate <=> Pyruvate. (R)-Lactate + NAD+ <=> Pyruvate + NADH + H+ (R00704, EC 1.1.1.28). Catalysed by D-lactate dehydrogenase (quinone): O3O_16855; D-lactate dehydrogenase: O3O_12060.
* Ethanol <=> Acetaldehyde. Ethanol + NADP+ <=> Acetaldehyde + NADPH + H+ (R00746, EC 1.1.1.2). Catalysed by alcohol/geraniol dehydrogenase (NADP+): O3O_03100; alcohol dehydrogenase (NADP+): O3O_05450.
* Ethanol <=> Acetaldehyde. Ethanol + NAD+ <=> Acetaldehyde + NADH + H+ (R00754, EC 1.1.1.1). Catalysed by S-(hydroxymethyl)glutathione dehydrogenase / alcohol dehydrogenase: O3O_05600; alcohol dehydrogenase: O3O_18465; acetaldehyde dehydrogenase / alcohol dehydrogenase: O3O_11175; alcohol dehydrogenase, propanol-preferring: O3O_12525; alcohol dehydrogenase: O3O_24770.
* D-Fructose 1-phosphate <=> Glycerone phosphate. D-Fructose 1-phosphate <=> Glycerone phosphate + D-Glyceraldehyde (R02568, EC 4.1.2.13). Catalysed by fructose-bisphosphate aldolase, class II: O3O_20805; fructose-bisphosphate aldolase, class I: O3O_16660.
* D-Glucose 1-phosphate <=> alpha-D-Glucose. D-Glucose 1-phosphate + H2O <=> alpha-D-Glucose + Orthophosphate (R00947, EC 3.1.3.10). Catalysed by glucose-1-phosphatase: O3O_08965; glucose-1-phosphatase: O3O_00870.
* alpha-D-Glucose <=> beta-D-Glucose (R01602, EC 5.1.3.3). Catalysed by aldose 1-epimerase: O3O_00865, galM (O3O_07400).
* beta-D-Glucose <=> beta-D-Glucose 6-phosphate. ATP + beta-D-Glucose <=> ADP + beta-D-Glucose 6-phosphate (R01600, EC 2.7.1.2). Catalysed by glucokinase: glk (O3O_18220).
* alpha-D-Glucose <=> alpha-D-Glucose 6-phosphate. ATP + alpha-D-Glucose <=> ADP + alpha-D-Glucose 6-phosphate (R01786, EC 2.7.1.2). Catalysed by glucokinase: glk.
* D-Glucose 1-phosphate <=> alpha-D-Glucose 6-phosphate (R00959, EC 5.4.2.2). Catalysed by phosphoglucomutase: O3O_07100.
* Butanal <=> Butanoyl-CoA. Butanal + CoA + NAD+ <=> Butanoyl-CoA + NADH + H+ (R01172, EC 1.2.1.10). Catalysed by acetaldehyde dehydrogenase / alcohol dehydrogenase: O3O_11175; acetaldehyde dehydrogenase: O3O_05575.
* Benzoyl phosphate <=> Benzoate. Benzoyl phosphate + H2O <=> Benzoate + Orthophosphate (R01421, EC 3.6.1.7). Catalysed by acylphosphatase: O3O_08795.
* D-Glucuronate <=> D-Fructuronate (R01482, EC 5.3.1.12). Catalysed by glucuronate isomerase: O3O_22150.
* Pyridoxine <=> Pyridoxal. Pyridoxine + NADP+ <=> Pyridoxal + NADPH + H+ (R01708, EC 1.1.1.65). Catalysed by pyridoxine 4-dehydrogenase: O3O_12165.
* Pyridoxamine <=> Pyridoxal. Pyridoxamine + H2O + Oxygen <=> Pyridoxal + Ammonia + Hydrogen peroxide (R01710, EC 1.4.3.5). Catalysed by pyridoxamine 5'-phosphate oxidase: O3O_13595.
* Pyridoxine <=> Pyridoxal. Pyridoxine + Oxygen <=> Pyridoxal + Hydrogen peroxide (R01711, EC 1.4.3.5). Catalysed by pyridoxamine 5'-phosphate oxidase: O3O_13595.
* L-Homoserine <=> O-Phospho-L-homoserine. ATP + L-Homoserine <=> ADP + O-Phospho-L-homoserine (R01771, EC 2.7.1.39). Catalysed by homoserine kinase: O3O_03855.
* O-Phospho-L-homoserine <=> L-Threonine. O-Phospho-L-homoserine + H2O <=> L-Threonine + Orthophosphate (R01466, EC 4.2.3.1). Catalysed by threonine synthase: O3O_03860.
* L-Threonine <=> Glycine. L-Threonine <=> Glycine + Acetaldehyde (R00751, EC 4.1.2.48). Catalysed by threonine aldolase: O3O_08295.
* L-Homoserine <=> L-Aspartate 4-semialdehyde. L-Homoserine + NAD+ <=> L-Aspartate 4-semialdehyde + NADH + H+ (R01773, EC 1.1.1.3). Catalysed by bifunctional aspartokinase / homoserine dehydrogenase 1: thrA; bifunctional aspartokinase / homoserine dehydrogenase 2: metL.
* L-Homoserine <=> L-Aspartate 4-semialdehyde. L-Homoserine + NADP+ <=> L-Aspartate 4-semialdehyde + NADPH + H+ (R01775, EC 1.1.1.3). Catalysed by bifunctional aspartokinase / homoserine dehydrogenase 1: thrA; bifunctional aspartokinase / homoserine dehydrogenase 2: metL.
* L-Homoserine <=> O-Succinyl-L-homoserine. Succinyl-CoA + L-Homoserine <=> CoA + O-Succinyl-L-homoserine (R01777, EC 2.3.1.46). Catalysed by homoserine O-succinyltransferase/O-acetyltransferase: O3O_01530.
* Pectin <=> Pectate. Pectin + n H2O <=> n Methanol + Pectate (R02362, EC 3.1.1.11). Catalysed by pectinesterase: O3O_07480.
* L-Rhamnose <=> L-Rhamnulose (R02437, EC 5.3.1.14). Catalysed by L-rhamnose isomerase: O3O_00990.
* L-Rhamnulose <=> L-Rhamnulose 1-phosphate. ATP + L-Rhamnulose <=> ADP + L-Rhamnulose 1-phosphate (R03014, EC 2.7.1.5). Catalysed by rhamnulokinase: rhaB (O3O_00995).
* L-Rhamnulose 1-phosphate <=> (S)-Lactaldehyde + Glycerone phosphate. L-Rhamnulose 1-phosphate <=> Glycerone phosphate + (S)-Lactaldehyde (R02263, EC 4.1.2.19). Catalysed by rhamnulose-1-phosphate aldolase: O3O_00985.
* (S)-Lactaldehyde <=> (S)-Lactate. (S)-Lactaldehyde + NAD+ + H2O <=> (S)-Lactate + NADH + H+ (R01446, EC 1.2.1.22). Catalysed by lactaldehyde dehydrogenase / glycolaldehyde dehydrogenase: O3O_12210.
* 2-Dehydro-3-deoxy-L-rhamnonate <=> (S)-Lactaldehyde. 2-Dehydro-3-deoxy-L-rhamnonate <=> (S)-Lactaldehyde + Pyruvate (R02261, EC 4.1.2.53). Catalysed by 2-dehydro-3-deoxy-L-rhamnonate aldolase: O3O_17385.
* D-Mannonate <=> D-Fructuronate. D-Mannonate + NAD+ <=> D-Fructuronate + NADH + H+ (R02454, EC 1.1.1.57). Catalysed by fructuronate reductase: O3O_03465, O3O_12905.
* Trimethylamine N-oxide <=> Trimethylamine. Trimethylamine + 2 Ferricytochrome c + H2O <=> Trimethylamine N-oxide + 2 Ferrocytochrome c + 2 H+ (R02560, EC 1.7.2.3). Catalysed by trimethylamine-N-oxide reductase (cytochrome c): O3O_08940; trimethylamine-N-oxide reductase (cytochrome c): O3O_15385.
* N-Succinyl-LL-2,6-diaminoheptanedioate <=> LL-2,6-Diaminoheptanedioate. N-Succinyl-LL-2,6-diaminoheptanedioate + H2O <=> Succinate + LL-2,6-Diaminoheptanedioate (R02734, EC 3.5.1.18). Catalysed by succinyl-diaminopimelate desuccinylase: O3O_18560.
* LL-2,6-Diaminoheptanedioate <=> meso-2,6-Diaminoheptanedioate (R02735, EC 5.1.1.7). Catalysed by diaminopimelate epimerase: dapF (O3O_00520).
* meso-2,6-Diaminoheptanedioate <=> L-Lysine. meso-2,6-Diaminoheptanedioate <=> L-Lysine + CO2 (R00451, EC 4.1.1.20). Catalysed by diaminopimelate decarboxylase: O3O_20330.
* Oxamate + Carbamoyl phosphate <=> Oxalureate. Carbamoyl phosphate + Oxamate <=> Orthophosphate + Oxalureate (R02937, EC 2.1.3.5). Catalysed by oxamate carbamoyltransferase subunit AllF: O3O_06385.
* L-Fucose <=> L-Fuculose (R03163, EC 5.3.1.25, 5.3.1.3). Catalysed by L-fucose/D-arabinose isomerase: fucI (O3O_20165).
* L-Fuculose <=> L-Fuculose 1-phosphate. ATP + L-Fuculose <=> ADP + L-Fuculose 1-phosphate (R03241, EC 2.7.1.51). Catalysed by L-fuculokinase: O3O_20170.
* L-Fuculose 1-phosphate <=> (S)-Lactaldehyde + Glycerone phosphate. L-Fuculose 1-phosphate <=> Glycerone phosphate + (S)-Lactaldehyde (R02262, EC 4.1.2.17). Catalysed by L-fuculose-phosphate aldolase: O3O_20155.
* D-Fructose <=> D-Fructose 1-phosphate. Protein N(pi)-phospho-L-histidine + D-Fructose <=> Protein histidine + D-Fructose 1-phosphate (R03232, EC 2.7.1.202). Catalysed by fructose PTS system EIIBC or EIIC component: O3O_17025.
* D-Allose 6-phosphate <=> D-Allulose 6-phosphate (R09030, EC 5.3.1.6). Catalysed by ribose 5-phosphate isomerase B: O3O_01935.
* Geraniol <=> Geranial. Geraniol + NADP+ <=> Geranial + NADPH + H+ (R03581, EC 1.1.1.183). Catalysed by alcohol/geraniol dehydrogenase (NADP+): O3O_03100.
* 7-Methyl-3-oxo-6-octenoyl-CoA <=> 5-Methylhex-4-enoyl-CoA + Acetyl-CoA. 7-Methyl-3-oxo-6-octenoyl-CoA + CoA <=> 5-Methylhex-4-enoyl-CoA + Acetyl-CoA (R08091, EC 2.3.1.16). Catalysed by acetyl-CoA acyltransferase: fadA, fadI.
* (2E)-5-Methylhexa-2,4-dienoyl-CoA <=> 3-Hydroxy-5-methylhex-4-enoyl-CoA. (2E)-5-Methylhexa-2,4-dienoyl-CoA + H2O <=> 3-Hydroxy-5-methylhex-4-enoyl-CoA (R08093, EC 4.2.1.17). Catalysed by enoyl-CoA hydratase: O3O_12125; 3-hydroxyacyl-CoA dehydrogenase / enoyl-CoA hydratase / 3-hydroxybutyryl-CoA epimerase: fadJ; 3-hydroxyacyl-CoA dehydrogenase / enoyl-CoA hydratase / 3-hydroxybutyryl-CoA epimerase / enoyl-CoA isomerase: fadB.
* 3-Hydroxy-5-methylhex-4-enoyl-CoA <=> 5-Methyl-3-oxo-4-hexenoyl-CoA. 3-Hydroxy-5-methylhex-4-enoyl-CoA + NAD+ <=> 5-Methyl-3-oxo-4-hexenoyl-CoA + NADH + H+ (R08094, EC 1.1.1.35). Catalysed by 3-hydroxyacyl-CoA dehydrogenase / enoyl-CoA hydratase / 3-hydroxybutyryl-CoA epimerase: fadJ; 3-hydroxyacyl-CoA dehydrogenase / enoyl-CoA hydratase / 3-hydroxybutyryl-CoA epimerase / enoyl-CoA isomerase: fadB.
* 5-Methyl-3-oxo-4-hexenoyl-CoA <=> 3-Methylcrotonyl-CoA. 5-Methyl-3-oxo-4-hexenoyl-CoA + CoA <=> 3-Methylcrotonyl-CoA + Acetyl-CoA (R08095, EC 2.3.1.16). Catalysed by acetyl-CoA acyltransferase: fadA, fadI.
* O-Phospho-L-serine <=> 3-Phosphonooxypyruvate. O-Phospho-L-serine + 2-Oxoglutarate <=> 3-Phosphonooxypyruvate + L-Glutamate (R04173, EC 2.6.1.52). Catalysed by phosphoserine aminotransferase: O3O_08475.
* 2,3,4,5-Tetrahydrodipicolinate <=> (2S,4S)-4-Hydroxy-2,3,4,5-tetrahydrodipicolinate. 2,3,4,5-Tetrahydrodipicolinate + NAD+ + H2O <=> (2S,4S)-4-Hydroxy-2,3,4,5-tetrahydrodipicolinate + NADH + H+ (R04198, EC 1.17.1.8). Catalysed by 4-hydroxy-tetrahydrodipicolinate reductase: O3O_03990.
* 2,3,4,5-Tetrahydrodipicolinate <=> (2S,4S)-4-Hydroxy-2,3,4,5-tetrahydrodipicolinate. 2,3,4,5-Tetrahydrodipicolinate + NADP+ + H2O <=> (2S,4S)-4-Hydroxy-2,3,4,5-tetrahydrodipicolinate + NADPH + H+ (R04199, EC 1.17.1.8). Catalysed by 4-hydroxy-tetrahydrodipicolinate reductase: O3O_03990.
* Protoanemonin <=> cis-Acetylacrylate. Protoanemonin + H2O <=> cis-Acetylacrylate (R05510, EC 3.1.1.45). Catalysed by carboxymethylenebutenolidase: O3O_00630, O3O_21730.
* 2,3,4,5-Tetrahydrodipicolinate <=> N-Succinyl-2-L-amino-6-oxoheptanedioate. Succinyl-CoA + 2,3,4,5-Tetrahydrodipicolinate + H2O <=> CoA + N-Succinyl-2-L-amino-6-oxoheptanedioate (R04365, EC 2.3.1.117). Catalysed by 2,3,4,5-tetrahydropyridine-2,6-dicarboxylate N-succinyltransferase: dapD (O3O_04640).
* N-Succinyl-LL-2,6-diaminoheptanedioate <=> N-Succinyl-2-L-amino-6-oxoheptanedioate. N-Succinyl-LL-2,6-diaminoheptanedioate + 2-Oxoglutarate <=> N-Succinyl-2-L-amino-6-oxoheptanedioate + L-Glutamate (R04475, EC 2.6.1.17). Catalysed by acetylornithine/N-succinyldiaminopimelate aminotransferase: argD (O3O_23380).
* cis-4-Carboxymethylenebut-2-en-4-olide <=> 2-Maleylacetate. cis-4-Carboxymethylenebut-2-en-4-olide + H2O <=> 2-Maleylacetate (R03893, EC 3.1.1.45). Catalysed by carboxymethylenebutenolidase: O3O_00630, O3O_21730.
* trans-3-Chloro-2-propene-1-ol <=> trans-3-Chloroallyl aldehyde. trans-3-Chloro-2-propene-1-ol + NAD+ <=> trans-3-Chloroallyl aldehyde + NADH + H+ (R05233, EC 1.1.1.1). Catalysed by S-(hydroxymethyl)glutathione dehydrogenase / alcohol dehydrogenase: O3O_05600; acetaldehyde dehydrogenase / alcohol dehydrogenase: O3O_11175; alcohol dehydrogenase, propanol-preferring: O3O_12525; alcohol dehydrogenase: O3O_24770.
* cis-3-Chloro-2-propene-1-ol <=> cis-3-Chloroallyl aldehyde. cis-3-Chloro-2-propene-1-ol + NAD+ <=> cis-3-Chloroallyl aldehyde + NADH + H+ (R05234, EC 1.1.1.1). Catalysed by S-(hydroxymethyl)glutathione dehydrogenase / alcohol dehydrogenase: O3O_05600; acetaldehyde dehydrogenase / alcohol dehydrogenase: O3O_11175; alcohol dehydrogenase, propanol-preferring: O3O_12525; alcohol dehydrogenase: O3O_24770.
* Phenylacetaldehyde <=> Phenylacetic acid. Phenylacetaldehyde + NAD+ + H2O <=> Phenylacetic acid + NADH + H+ (R02536, EC 1.2.1.39). Catalysed by phenylacetaldehyde dehydrogenase: O3O_12085.
* Benzoylacetyl-CoA <=> Benzoyl-CoA. Benzoylacetyl-CoA + CoA <=> Benzoyl-CoA + Acetyl-CoA (R05506, EC 2.3.1.16). Catalysed by acetyl-CoA acyltransferase: fadA, fadI.
* 3-(2,3-Dihydroxyphenyl)propanoate <=> 2-Hydroxy-6-oxonona-2,4-diene-1,9-dioate. 3-(2,3-Dihydroxyphenyl)propanoate + Oxygen <=> 2-Hydroxy-6-oxonona-2,4-diene-1,9-dioate (R04376, EC 1.13.11.16). Catalysed by 2,3-dihydroxyphenylpropionate 1,2-dioxygenase: mhpB.
* 3-(3-Hydroxyphenyl)propanoic acid <=> 3-(2,3-Dihydroxyphenyl)propanoate. 3-(3-Hydroxyphenyl)propanoic acid + Oxygen + NADH + H+ <=> 3-(2,3-Dihydroxyphenyl)propanoate + H2O + NAD+ (R06786, EC 1.14.13.127). Catalysed by 3-(3-hydroxy-phenyl)propionate hydroxylase: mhpA.
* Phenylpropanoate <=> cis-3-(Carboxy-ethyl)-3,5-cyclo-hexadiene-1,2-diol. Phenylpropanoate + Oxygen + NADH + H+ <=> cis-3-(Carboxy-ethyl)-3,5-cyclo-hexadiene-1,2-diol + NAD+ (R06782, EC 1.14.12.19). Catalysed by 3-phenylpropionate/trans-cinnamate dioxygenase ferredoxin reductase component: O3O_18945; 3-phenylpropionate/trans-cinnamate dioxygenase subunit alpha: O3O_18925; 3-phenylpropionate/trans-cinnamate dioxygenase subunit beta: O3O_18930; 3-phenylpropionate/trans-cinnamate dioxygenase ferredoxin component: O3O_18935.
* cis-3-(Carboxy-ethyl)-3,5-cyclo-hexadiene-1,2-diol <=> 3-(2,3-Dihydroxyphenyl)propanoate. cis-3-(Carboxy-ethyl)-3,5-cyclo-hexadiene-1,2-diol + NAD+ <=> 3-(2,3-Dihydroxyphenyl)propanoate + NADH + H+ (R06784, EC 1.3.1.87). Catalysed by 2,3-dihydroxy-2,3-dihydrophenylpropionate dehydrogenase: O3O_18940.
* cis-2-Chloro-4-carboxymethylenebut-2-en-1,4-olide <=> 2-Chloromaleylacetate. cis-2-Chloro-4-carboxymethylenebut-2-en-1,4-olide + H2O <=> 2-Chloromaleylacetate (R05511, EC 3.1.1.45). Catalysed by carboxymethylenebutenolidase: O3O_00630, O3O_21730.
* trans-4-Carboxymethylenebut-2-en-4-olide <=> 2-Maleylacetate. trans-4-Carboxymethylenebut-2-en-4-olide + H2O <=> 2-Maleylacetate (R06838, EC 3.1.1.45). Catalysed by carboxymethylenebutenolidase: O3O_00630, O3O_21730.
* D-Mannonate <=> 2-Dehydro-3-deoxy-D-gluconate. D-Mannonate <=> 2-Dehydro-3-deoxy-D-gluconate + H2O (R05606, EC 4.2.1.8). Catalysed by mannonate dehydratase: O3O_03460; mannonate dehydratase: O3O_01320, O3O_12920.
* 2,5-Dichloro-carboxymethylenebut-2-en-4-olide <=> 2,5-Dichloro-4-oxohex-2-enedioate. 2,5-Dichloro-carboxymethylenebut-2-en-4-olide + H2O <=> 2,5-Dichloro-4-oxohex-2-enedioate (R06835, EC 3.1.1.45). Catalysed by carboxymethylenebutenolidase: O3O_00630, O3O_21730.
* 1-Hydroxymethylnaphthalene <=> 1-Naphthaldehyde. 1-Hydroxymethylnaphthalene + NAD+ <=> 1-Naphthaldehyde + NADH + H+ (R06917, EC 1.1.1.1). Catalysed by S-(hydroxymethyl)glutathione dehydrogenase / alcohol dehydrogenase: O3O_05600; acetaldehyde dehydrogenase / alcohol dehydrogenase: O3O_11175; alcohol dehydrogenase, propanol-preferring: O3O_12525; alcohol dehydrogenase: O3O_24770.
* (2-Naphthyl)methanol <=> 2-Naphthaldehyde. (2-Naphthyl)methanol + NAD+ <=> 2-Naphthaldehyde + NADH + H+ (R06927, EC 1.1.1.1). Catalysed by S-(hydroxymethyl)glutathione dehydrogenase / alcohol dehydrogenase: O3O_05600; acetaldehyde dehydrogenase / alcohol dehydrogenase: O3O_11175; alcohol dehydrogenase, propanol-preferring: O3O_12525; alcohol dehydrogenase: O3O_24770.
* 3-Hydroxy-5-oxohexanoate <=> 3-Hydroxy-5-oxohexanoyl-CoA. 3-Hydroxy-5-oxohexanoate + Acetyl-CoA <=> 3-Hydroxy-5-oxohexanoyl-CoA + Acetate (R07832, EC 2.8.3.8). Catalysed by acetate CoA-transferase: O3O_13870.
* Trinitrotoluene <=> 4-Hydroxylamino-2,6-dinitrotoluene. Trinitrotoluene + 2 NADPH + 2 H+ <=> 4-Hydroxylamino-2,6-dinitrotoluene + 2 NADP+ + H2O (R08014, EC 1.-.-.-). Catalysed by nitroreductase: O3O_08200; nitroreductase / dihydropteridine reductase: O3O_06570; N-ethylmaleimide reductase: O3O_13655.
* 2,4-Diamino-6-nitrotoluene <=> 2,4-Diamino-6-hydroxylaminotoluene (R08034, EC 1.12.99.6). Catalysed by hydrogenase large subunit: O3O_08815, O3O_21705; hydrogenase small subunit: O3O_08810, O3O_21720.
* Trinitrotoluene <=> 4-Hydroxylamino-2,6-dinitrotoluene. Trinitrotoluene + 2 NADH + 2 H+ <=> 4-Hydroxylamino-2,6-dinitrotoluene + 2 NAD+ + H2O (R08017, EC 1.-.-.-). Catalysed by nitroreductase: O3O_08200; nitroreductase / dihydropteridine reductase: O3O_06570; N-ethylmaleimide reductase: O3O_13655.
* Trinitrotoluene <=> 2-Hydroxylamino-4,6-dinitrotoluene. Trinitrotoluene + 2 NADH + 2 H+ <=> 2-Hydroxylamino-4,6-dinitrotoluene + 2 NAD+ + H2O (R08042, EC 1.-.-.-). Catalysed by nitroreductase: O3O_08200; nitroreductase / dihydropteridine reductase: O3O_06570; N-ethylmaleimide reductase: O3O_13655.
* Nerol <=> cis-Citral. Nerol + NADP+ <=> cis-Citral + NADPH + H+ (R08083, EC 1.1.1.183). Catalysed by alcohol/geraniol dehydrogenase (NADP+): O3O_03100.
* 5-Fluoromuconolactone <=> 2-Maleylacetate. 5-Fluoromuconolactone + H2O <=> 2-Maleylacetate + Hydrofluoric acid (R08120, EC 3.1.1.45). Catalysed by carboxymethylenebutenolidase: O3O_00630, O3O_21730.
* 4-Fluoromuconolactone <=> 2-Maleylacetate. 4-Fluoromuconolactone + H2O <=> 2-Maleylacetate + Hydrofluoric acid (R08121, EC 3.1.1.45). Catalysed by carboxymethylenebutenolidase: O3O_00630, O3O_21730.
* 2,3,5-Trichlorodienelactone <=> 2,3,5-Trichloromaleylacetate. 2,3,5-Trichlorodienelactone + H2O <=> 2,3,5-Trichloromaleylacetate (R09136, EC 3.1.1.45). Catalysed by carboxymethylenebutenolidase: O3O_00630, O3O_21730.
* 3-Chloro-2-methyldienelactone <=> 3-Chloro-2-methylmaleylacetate. 3-Chloro-2-methyldienelactone + H2O <=> 3-Chloro-2-methylmaleylacetate (R09220, EC 3.1.1.45). Catalysed by carboxymethylenebutenolidase: O3O_00630, O3O_21730.
* 2-Chloro-5-methyl-cis-dienelactone <=> 2-Chloro-5-methylmaleylacetate. 2-Chloro-5-methyl-cis-dienelactone + H2O <=> 2-Chloro-5-methylmaleylacetate (R09222, EC 3.1.1.45). Catalysed by carboxymethylenebutenolidase: O3O_00630, O3O_21730.
* (R)-Lactate <=> Methylglyoxal. (R)-Lactate <=> Methylglyoxal + H2O (R09796, EC 4.2.1.130). Catalysed by D-lactate dehydratase / protein deglycase: O3O_15850.
* Methanesulfonic acid <=> Sulfite. Methanesulfonic acid + Reduced FMN + Oxygen <=> FMN + Sulfite + H2O + Formaldehyde (R10206, EC 1.14.14.34, 1.14.14.5). Catalysed by FMN reductase: O3O_08640; alkanesulfonate monooxygenase: O3O_08630.
* 3,24-Dioxocholest-4-en-26-oyl-CoA <=> 3-Oxochol-4-en-24-oyl-CoA. 3,24-Dioxocholest-4-en-26-oyl-CoA + CoA <=> 3-Oxochol-4-en-24-oyl-CoA + Propanoyl-CoA (R13467, EC 2.3.1.16). Catalysed by acetyl-CoA acyltransferase: fadA, fadI.
* 3,22-Dioxochol-4-en-24-oyl-CoA <=> 3-Oxopregnene-20-carboxyl-CoA. 3,22-Dioxochol-4-en-24-oyl-CoA + CoA <=> 3-Oxopregnene-20-carboxyl-CoA + Acetyl-CoA (R13471, EC 2.3.1.16). Catalysed by acetyl-CoA acyltransferase: fadA, fadI.
* 3-[(3aS,4S,5R,7aS)-5-Hydroxy-7a-methyl-1-oxooctahydro-1H-inden-4-yl]-3-oxopropanoyl-CoA <=> (3aS,4S,5R,7aS)-5-Hydroxy-7a-methyl-1-oxooctahydro-1H-indene-4-carboxyl-CoA + Acetyl-CoA. 3-[(3aS,4S,5R,7aS)-5-Hydroxy-7a-methyl-1-oxooctahydro-1H-inden-4-yl]-3-oxopropanoyl-CoA + CoA <=> (3aS,4S,5R,7aS)-5-Hydroxy-7a-methyl-1-oxooctahydro-1H-indene-4-carboxyl-CoA + Acetyl-CoA (R13479, EC 2.3.1.16). Catalysed by acetyl-CoA acyltransferase: fadA, fadI.
* 9-Carboxy-6-methyl-3,7-dioxononanoyl-CoA <=> 7-Carboxy-4-methyl-5-oxoheptanoyl-CoA. 9-Carboxy-6-methyl-3,7-dioxononanoyl-CoA + CoA <=> 7-Carboxy-4-methyl-5-oxoheptanoyl-CoA + Acetyl-CoA (R13483, EC 2.3.1.16). Catalysed by acetyl-CoA acyltransferase: fadA, fadI.

[Other genes on the map]
* O3O_20355: 5-keto-4-deoxyuronate isomerase [K01815; EC 5.3.1.17]
* fucU (O3O_20175): L-fucose mutarotase [K02431; EC 5.1.3.29]
* O3O_08935: trimethylamine N-oxide reductase cytochrome c-type subunit [K03532]
* torD (O3O_08945): chaperone protein TorD [K03533]
* O3O_18860: 2Fe-2S ferredoxin [K04755]
* O3O_15390: TMAO reductase III (TorYZ), cytochrome c-type subunit TorY [K07821]

The pathway described above: Microbial metabolism in diverse environments - Escherichia coli O104:H4 2009EL-2071 (EAEC)
KEGG pathway eso01120

[Modules complete in this genome]
* Pentose phosphate pathway (Pentose phosphate cycle) (M00004)
* Pentose phosphate pathway, oxidative phase, glucose-6P => ribulose-5P (M00006)
* Pentose phosphate pathway, non-oxidative phase, fructose-6P => ribose-5P (M00007)
* Entner-Doudoroff pathway, glucose-6P => glyceraldehyde-3P + pyruvate (M00008)
* Assimilatory sulfate reduction, sulfate => H2S (M00176)
* Trans-cinnamate degradation, trans-cinnamate => acetyl-CoA (M00545)
* Ascorbate degradation, ascorbate => D-xylulose-5P (M00550)
* Dissimilatory nitrate reduction, nitrate => ammonia (M00530)
* Galacturonate degradation, bacteria, galacturonate => pyruvate + glyceraldehyde-3P (M00631)
* Phosphate acetyltransferase-acetate kinase pathway, acetyl-CoA => acetate (M00579)
* CAM (Crassulacean acid metabolism), dark (M00168)
* Phenylacetate degradation, phenylaxetate => acetyl-CoA/succinyl-CoA (M00878)
* Lysine degradation, bacteria, L-lysine => succinate (M00956)
* Methylcitrate cycle (M00982)
